gapfilled_cpd00003_c0 (C-CoMP-STC/GEM-mit1002): Streptomycin biosynthesis
Organism: an organism or community that the file does not name
6 reactions and 7 genes.
The model file names no subsystems; reactions are grouped by the subsystem or pathway that their identifiers have in BiGG, VMH, KEGG or MetaCyc, so a group may be only a fragment of its pathway.

1. dTTP:alpha-D-glucose-1-phosphate thymidylyltransferase (rxn01675_c0), EC 2.7.7.24
   Glucose-1-phosphate + TTP → PPi + dTDPglucose  (cytosol)
   Genes: 3444

2. dTDPglucose 4,6-hydro-lyase (rxn01997_c0), EC 4.2.1.46
   dTDPglucose → H2O + dTDP-4-oxo-6-deoxy-D-glucose  (cytosol)
   Genes: 2737 or 3441

3. dTDP-4-dehydro-6-deoxy-D-glucose 3,5-epimerase (rxn02000_c0), EC 5.1.3.13
   dTDP-4-oxo-6-deoxy-D-glucose ⇌ dTDP-4-oxo-L-rhamnose  (cytosol)
   Genes: 3443

4. dTDP-6-deoxy-L-mannose:NADP+ 4-oxidoreductase (rxn02003_c0), EC 1.1.1.133
   NADP + dTDP-rhamnose ⇌ NADPH + H+ + dTDP-4-oxo-L-rhamnose  (cytosol)
   Genes: 3442

5. 1D-myo-Inositol 3-phosphate phosphohydrolase (rxn00883_c0), EC 3.1.3.25
   H2O + Inositol 3-phosphate → Phosphate + L-Inositol  (cytosol)
   Genes: 2709

6. ATP:D-glucose 6-phosphotransferase (rxn00216_c0), EC 2.7.1.1, 2.7.1.2
   ATP + D-Glucose → ADP + H+ + D-glucose-6-phosphate  (cytosol)
   Genes: 2321

Genes: 3443, 2737, 3441, 3444, 2709, 2321, 3442